One subsystem of Lactobacillus perolens DSM 12744 (Tjmoutinho/Lactobacillus), a genome-scale metabolic model of Schleiferilactobacillus perolens DSM 12744: 5 reactions and 5 genes.
The model file names no subsystems; reactions are grouped by the subsystem or pathway that their identifiers have in BiGG, VMH, KEGG or MetaCyc, so a group may be only a fragment of its pathway.

reaction | equation | compartment | EC | gene rule | PMID
N-Formyl-L-glutamate amidohydrolase | H2O + N-Formyl-L-glutamate <-> L-Glutamate + Formate | cytosol | 3.5.1.68 | 1423792_._3_._peg_._1880 | -
N-Formimino-L-glutamate formiminohydrolase | L-Glutamate + Formamide -> H2O + N-Formimino-L-glutamate | cytosol | 3.5.3.8 | 1423792_._3_._peg_._1946 | -
5-Formiminotetrahydrofolate:L-glutamate N-formiminotransferase | L-Glutamate + 5-Formiminotetrahydrofolate <-> Tetrahydrofolate + N-Formimino-L-glutamate | cytosol | 2.1.2.5 | 1423792_._3_._peg_._2531 | -
N-Formyl-L-aspartate amidohydrolase | H2O + N-Formyl-L-aspartate <-> L-Aspartate + Formate | cytosol | 3.5.1.15, 3.5.1.8 | 1423792_._3_._peg_._1634 | -
beta-Alanyl-N(pai)-methyl-L-histidine hydrolase | H2O + Anserine <-> beta-Alanine + 1-Methylhistidine | cytosol | 3.4.13.20, 3.4.13.5 | 1423792_._3_._peg_._2432 | -

Subsystem: Histidine metabolism